Path2Models BMID000000140627: Glycolysis / Gluconeogenesis
Organism: Buchnera aphidicola str. Ua (Uroleucon ambrosiae)
22 reactions and 27 genes.
The model assigns no subsystems; reactions are grouped by the KEGG pathway of their KEGG reaction, so a group may be only a fragment of its pathway. Arrows are two-way because the pipeline did not curate directions.

- D-fructofuranose 1,6-bisphosphate(4-) <-> D-glyceraldehyde 3-phosphate + glycerone phosphate in the intracellular. D-fructose-1,6-bisphosphate D-glyceraldehyde-3-phosphate-lyase (glycerone-phosphate-forming) (EC 4.1.2.13), encoded by BUAMB_426 or MetaCyc_BU451_MONOMER.
- H(+) + NADH(2-) + 3-phosphonato-D-glyceroyl phosphate(4-) <-> D-glyceraldehyde 3-phosphate + NAD(+) + phosphate in the intracellular. D-glyceraldehyde-3-phosphate:NAD+ oxidoreductase (phosphorylating) (EC 1.2.1.12, 1.2.1.13, 1.2.1.59), encoded by BUAMB_279 or MetaCyc_BU298_MONOMER.
- glycerone phosphate <-> D-glyceraldehyde 3-phosphate in the intracellular. D-glyceraldehyde-3-phosphate aldose-ketose-isomerase (EC 5.3.1.1), encoded by BUAMB_288 or MetaCyc_BU307_MONOMER.
- H(+) + 3-phosphonato-D-glyceroyl phosphate(4-) + NADPH <-> NADP(+) + D-glyceraldehyde 3-phosphate + phosphate in the intracellular. D-glyceraldehyde-3-phosphate:NADP+ oxidoreductase (phosphorylating) (EC 1.2.1.13, 1.2.1.59), encoded by BUAMB_279.
- H(+) + NADH(2-) + Enzyme N6-(lipoyl)lysine <-> dihydrolipoylprotein + NAD(+) in the intracellular. enzyme N6-(dihydrolipoyl)lysine:NAD+ oxidoreductase (EC 1.8.1.4), encoded by BUAMB_192 or BUAMB_283 or BUAMB_284 or BUAMB_190 or BUAMB_191.
- dihydrolipoylprotein + acetyl-CoA(4-) <-> CoA + [Dihydrolipoyllysine-residue acetyltransferase] S-acetyldihydrolipoyllysine in the intracellular. acetyl-CoA:enzyme N6-(dihydrolipoyl)lysine S-acetyltransferase (EC 2.3.1.12), encoded by BUAMB_191 or BUAMB_190 or BUAMB_192.
- H(+) + [Dihydrolipoyllysine-residue acetyltransferase] S-acetyldihydrolipoyllysine + Thiamine diphosphate <-> 2-Hydroxyethyl-ThPP + Enzyme N6-(lipoyl)lysine in the intracellular. R03270 (EC 1.2.4.1), encoded by BUAMB_190 or BUAMB_191 or BUAMB_192.
- H(+) + H(+) + pyruvate + Thiamine diphosphate <-> CO(2) + 2-Hydroxyethyl-ThPP in the intracellular. pyruvate:thiamin diphosphate acetaldehydetransferase (decarboxylating) (EC 1.2.4.1, 2.2.1.6, 4.1.1.1), encoded by BUAMB_190 or BUAMB_208 or BUAMB_209 or BUAMB_191 or BUAMB_192.
- H(+) + CO(2) + reduced ferredoxin + acetyl-CoA(4-) <-> CoA + oxidized ferredoxin + pyruvate in the intracellular. pyruvate:ferredoxin 2-oxidoreductase (CoA-acetylating) (EC 1.2.7.-, 1.2.7.1), encoded by BUAMB_190 or BUAMB_191 or BUAMB_192.
- pyruvate + ATP <-> H(+) + ADP + phosphoenolpyruvate in the intracellular. ATP:pyruvate 2-O-phosphotransferase (EC 2.7.1.40), encoded by BUAMB_299 or MetaCyc_BU319_MONOMER.
- H2O + phosphoenolpyruvate <-> 2-phospho-D-glycerate in the intracellular. 2-phospho-D-glycerate hydro-lyase (phosphoenolpyruvate-forming) (EC 4.2.1.11), encoded by BUAMB_393 or MetaCyc_BU417_MONOMER.
- 3-phospho-D-glycerate <-> 2-phospho-D-glycerate in the intracellular. 2-Phospho-D-glycerate 2,3-phosphomutase (EC 5.4.2.1, 5.4.2.4), encoded by BUAMB_285 or MetaCyc_BU304_MONOMER.
- H(+) + D-fructofuranose 1,6-bisphosphate(4-) + ADP <-> ATP + beta-D-fructofuranose 6-phosphate(2-) in the intracellular. ATP:D-fructose-6-phosphate 1-phosphotransferase (EC 2.7.1.11), encoded by BUAMB_286 or MetaCyc_BU305_MONOMER.
- beta-D-fructofuranose 6-phosphate(2-) <-> alpha-D-glucose 6-phosphate(2-) in the intracellular. alpha-D-Glucose 6-phosphate ketol-isomerase (EC 5.3.1.9), encoded by BUAMB_546 or MetaCyc_BU573_MONOMER.
- 2 H(+) + alpha-D-glucose 6-phosphate(2-) + Protein histidine <-> D-glucopyranose + Protein N(pi)-phospho-L-histidine in the intracellular. Protein-N(pai)-phosphohistidine:sugar N(pai)-phosphotransferase (EC 2.7.1.69), encoded by BUAMB_059 or BUAMB_335.
- 2 H(+) + arbutin 6-phosphate + Protein histidine <-> hydroquinone O-beta-D-glucopyranoside + Protein N(pi)-phospho-L-histidine in the intracellular. Protein-N(pai)-phosphohistidine:sugar N(pai)-phosphotransferase (EC 2.7.1.69), encoded by BUAMB_059.
- 2 H(+) + salicin-6-phosphate + Protein histidine <-> salicin + Protein N(pi)-phospho-L-histidine in the intracellular. Protein-N(pai)-phosphohistidine:sugar N(pai)-phosphotransferase (EC 2.7.1.69), encoded by BUAMB_059.
- alpha-D-glucose 6-phosphate(2-) <-> beta-D-glucose 6-phosphate(2-) in the intracellular. alpha-D-Glucose 6-phosphate ketol-isomerase (EC 5.1.3.15, 5.3.1.9), encoded by BUAMB_546.
- beta-D-fructofuranose 6-phosphate(2-) <-> beta-D-glucose 6-phosphate(2-) in the intracellular. D-glucose-6-phosphate aldose-ketose-isomerase (EC 5.3.1.9), encoded by BUAMB_546 or MetaCyc_BU573_MONOMER.
- H2O + D-fructofuranose 1,6-bisphosphate(4-) <-> beta-D-fructofuranose 6-phosphate(2-) + phosphate in the intracellular. D-Fructose-1,6-bisphosphate 1-phosphohydrolase (EC 3.1.3.11), encoded by BUAMB_286.
- H(+) + AMP + D-fructofuranose 1,6-bisphosphate(4-) <-> ADP + beta-D-fructofuranose 6-phosphate(2-) in the intracellular. ADP:D-fructose-6-phosphate 1-phosphotransferase (EC 2.7.1.146), encoded by BUAMB_286.
- 3-phosphonato-D-glyceroyl phosphate(4-) + ADP <-> 3-phospho-D-glycerate + ATP in the intracellular. ATP:3-phospho-D-glycerate 1-phosphotransferase (EC 2.7.2.3), encoded by BUAMB_425 or MetaCyc_BU450_MONOMER.